# Cardiolipin Biosynthesis CL(22:5(4Z,7Z,10Z,13Z,16Z)/16:0/22:5(4Z,7Z,10Z,13Z,16Z)/18:0) (SMP0029824, PW030701)

Organism: Homo sapiens
Category: Metabolic

## Steps
1. NADH + Dihydroxyacetone phosphate + Hydrogen Ion => NAD + Glycerol 3-phosphate; catalysed by Glycerol-3-phosphate dehydrogenase [NAD(+)], cytoplasmic (GPD1)
2. Osbondoyl-CoA + Glycerol 3-phosphate => Coenzyme A + LPA(22:5(4Z,7Z,10Z,13Z,16Z)/0:0); catalysed by Glycerol-3-phosphate acyltransferase 1, mitochondrial (GPAM)
3. Palmityl-CoA + LPA(22:5(4Z,7Z,10Z,13Z,16Z)/0:0) => Coenzyme A + PA(22:5(4Z,7Z,10Z,13Z,16Z)/16:0); catalysed by 1-acyl-sn-glycerol-3-phosphate acyltransferase epsilon (AGPAT5)
4. Cytidine triphosphate + PA(22:5(4Z,7Z,10Z,13Z,16Z)/16:0) => Pyrophosphate + CDP-DG(22:5(4Z,7Z,10Z,13Z,16Z)/16:0); catalysed by Phosphatidate cytidylyltransferase 2 (CDS2); EC 2.7.7.41
5. Glycerol 3-phosphate + CDP-DG(22:5(4Z,7Z,10Z,13Z,16Z)/16:0) => Cytidine monophosphate + PGP(22:5(4Z,7Z,10Z,13Z,16Z)/16:0); catalysed by CDP-diacylglycerol--glycerol-3-phosphate 3-phosphatidyltransferase, mitochondrial (PGS1); EC 2.7.8.5
6. Water + PGP(22:5(4Z,7Z,10Z,13Z,16Z)/16:0) => PG(22:5(4Z,7Z,10Z,13Z,16Z)/16:0) + Phosphate; catalysed by Phosphatidylglycerophosphatase and protein-tyrosine phosphatase 1 (PTPMT1)
7. CDP-DG(22:5(4Z,7Z,10Z,13Z,16Z)/18:0) + PG(22:5(4Z,7Z,10Z,13Z,16Z)/16:0) => Cytidine monophosphate + CL(22:5(4Z,7Z,10Z,13Z,16Z)/16:0/22:5(4Z,7Z,10Z,13Z,16Z)/18:0); catalysed by Cardiolipin synthase (CRLS1)

## Linked pathways
Glycolysis via Dihydroxyacetone phosphate

## Proteins
Phosphatidate cytidylyltransferase 2 (CDS2, O95674); Cardiolipin synthase (CRLS1, Q9UJA2); CDP-diacylglycerol--glycerol-3-phosphate 3-phosphatidyltransferase, mitochondrial (PGS1, Q32NB8); Glycerol-3-phosphate acyltransferase 1, mitochondrial (GPAM, Q9HCL2); Glycerol-3-phosphate dehydrogenase [NAD(+)], cytoplasmic (GPD1, P21695); Phosphatidylglycerophosphatase and protein-tyrosine phosphatase 1 (PTPMT1, Q8WUK0); 1-acyl-sn-glycerol-3-phosphate acyltransferase epsilon (AGPAT5, Q9NUQ2)

## Metabolites
CDP-DG(22:5(4Z,7Z,10Z,13Z,16Z)/16:0); CDP-DG(22:5(4Z,7Z,10Z,13Z,16Z)/18:0); CL(22:5(4Z,7Z,10Z,13Z,16Z)/16:0/22:5(4Z,7Z,10Z,13Z,16Z)/18:0); Coenzyme A; Cytidine monophosphate; Cytidine triphosphate; Dihydroxyacetone phosphate; Glycerol 3-phosphate; Hydrogen Ion; LPA(22:5(4Z,7Z,10Z,13Z,16Z)/0:0); NAD; NADH; Osbondoyl-CoA; PA(22:5(4Z,7Z,10Z,13Z,16Z)/16:0); PG(22:5(4Z,7Z,10Z,13Z,16Z)/16:0); PGP(22:5(4Z,7Z,10Z,13Z,16Z)/16:0); Palmityl-CoA; Phosphate; Pyrophosphate; Water

## Description
Cardiolipin (CL) is an important component of the inner mitochondrial membrane where it constitutes about 20% of the total lipid composition. It is essential for the optimal function of numerous enzymes that are involved in mitochondrial energy metabolism. (Wikipedia) Cardiolipin biosynthesis occurs mainly in the mitochondria, but there also exists an alternative synthesis route for CDP-diacylglycerol that takes place in the endoplasmic reticulum. This second route may supplement this pathway. All membrane-localized enzymes are coloured dark green in the image. First, dihydroxyacetone phosphate (or glycerone phosphate) from glycolysis is used by the cytosolic enzyme glycerol-3-phosphate dehydrogenase [NAD(+)] to synthesize sn-glycerol 3-phosphate. Second, the mitochondrial outer membrane enzyme glycerol-3-phosphate acyltransferase esterifies an acyl-group to the sn-1 position of sn-glycerol 3-phosphate to form 1-acyl-sn-glycerol 3-phosphate (lysophosphatidic acid or LPA). Third, the enzyme 1-acyl-sn-glycerol-3-phosphate acyltransferase converts LPA into phosphatidic acid (PA or 1,2-diacyl-sn-glycerol 3-phosphate) by esterifying an acyl-group to the sn-2 position of the glycerol backbone. PA is then transferred to the inner mitochondrial membrane to continue cardiolipin synthesis. Fourth, magnesium-dependent phosphatidate cytidylyltransferase catalyzes the conversion of PA into CDP-diacylglycerol. Fifth, CDP-diacylglycerol--glycerol-3-phosphate 3-phosphatidyltransferase synthesizes phosphatidylglycerophosphate (PGP). Sixth, phosphatidylglycerophosphatase and protein-tyrosine phosphatase dephosphorylates PGP to form phosphatidylglycerol (PG). Last, cardiolipin synthase catalyzes the synthesis of cardiolipin by transferring a phosphatidyl group from a second CDP-diacylglycerol to PG. It requires a divalent metal cation cofactor.

## References
PMID 16678169, PMID 21173190, PMID 22409430, PMID 18238778, PMID 16460752, PMID 24549054, PMID 7772607, PMID 14702039, PMID 17974005